Escherichia coli str. K-12 substr. MG1655 (brsynth/rpExtractSink): seed:D-gluconate and ketogluconates metabolism/Dehydrogluconate to Phosphogluconate
Organism: Escherichia coli K-12
5 reactions and 5 genes.
The model file names no subsystems; reactions are grouped by the subsystem or pathway that their identifiers have in BiGG, VMH, KEGG or MetaCyc, so a group may be only a fragment of its pathway.

1. R6BE54765, EC 1.1.1.215
   H(+) + 2-dehydro-D-gluconate + NADPH => D-gluconate + NADP(+)  (cytoplasm)
   Genes: GHRB_ECOLI

2. RB17E351B, EC 2.7.1.12
   ATP + D-gluconate => H(+) + 6-phospho-D-gluconate + ADP  (cytoplasm)
   Genes: GNTK_ECOLI or IDNK_ECOLI

3. RE4181FB1, EC 1.1.1.69
   H(+) + NADPH + 5-dehydro-D-gluconate <=> D-gluconate + NADP(+)  (cytoplasm)
   Genes: IDNO_ECOLI

4. RAB251288, EC 1.1.1.264
   H(+) + NADPH + 5-dehydro-D-gluconate => L-idonate + NADP(+)  (cytoplasm)
   Genes: IDND_ECOLI

5. RC112E1C, EC 1.1.1.264, 1.1.1.366
   L-idonate + NAD(+) <=> H(+) + NADH + 5-dehydro-D-gluconate  (cytoplasm)
   Genes: IDND_ECOLI

Genes: GHRB_ECOLI, IDND_ECOLI, GNTK_ECOLI, IDNK_ECOLI, IDNO_ECOLI